One subsystem of AGORA2 Escherichia coli J53, a genome-scale metabolic model of Escherichia coli J53, version 2.01: 18 reactions and 29 genes.

- N-acetylneuraminate -> N-acetyl-D-mannosamine + Pyruvate in the cytosol. N-Acetylneuraminate lyase (EC 4.1.3.3), encoded by (WP_000224714.1 or OQE_RS18095) or (OQE_RS18095 or WP_000224714.1).
- N-acetyl-D-mannosamine + ATP -> N-acetyl-D-mannosamine 6-phosphate(2-) + ADP + H+ in the cytosol. N-Acetyl-D-Mannosamine Kinase (EC 2.7.1.60), encoded by OQE_RS18080 or WP_000209011.1.
- N-acetyl-D-mannosamine 6-phosphate(2-) <-> N-acetyl-D-glucosamine 6-phosphate(2-) in the cytosol. N-acetylmannosamine 6-phosphate epimerase (EC 5.1.3.9), encoded by OQE_RS18085.
- N-acetyl-D-glucosamine 6-phosphate(2-) <-> N-Acetyl-D-glucosamine 1-phosphate in the cytosol. Phosphoacetylglucosamine Mutase (EC 5.4.2.3), encoded by OQE_RS04275 or WP_000090644.1 or WP_000816471.1.
- N-Acetyl-D-glucosamine 1-phosphate + H+ + UTP -> Diphosphate + UDP-N-acetyl-alpha-D-glucosamine(2-) in the cytosol. UDP-N-Acetylglucosamine Diphosphorylase (EC 2.7.7.23), encoded by 1144303.3.29_5_4.peg.
- UDP-N-acetyl-alpha-D-glucosamine(2-) <-> UDP-N-acetyl-D-mannosamine in the cytosol. UDP-N-acetylglucosamine 2-epimerase (EC 5.1.3.14), encoded by OQE_RS00100.
- H2O + 2 NAD+ + UDP-N-acetyl-D-mannosamine -> 3 H+ + 2 NADH + UDP-N-acetyl-D-mannosaminouronate in the cytosol. UDP-N-acetyl-D-mannosamine oxidoreductase (EC 1.1.1.336), encoded by WP_000006621.1 or OQE_RS00105.
- H2O + UDP-N-acetyl-alpha-D-glucosamine(2-) <-> N-acetyl-D-mannosamine + H+ + UDP in the cytosol. UDP-N-acetyl-D-glucosamine 2-epimerase (Hydrolysis) (EC 3.2.1.183, 5.1.3.14, 5.1.3.7), encoded by OQE_RS00100.
- UDP-N-acetyl-alpha-D-glucosamine(2-) <-> UDP-N-acetyl-D-galactosamine(2-) in the cytosol. UDP-N-Acetylglucosamine 4-Epimerase (EC 5.1.3.7), encoded by OQE_RS06440 or (WP_001265438.1 or OQE_RS06440).
- (R)-3-Hydroxytetradecanoyl-[acyl-carrier protein] + UDP-N-acetyl-alpha-D-glucosamine(2-) <-> acyl carrier protein + UDP-3-O-(3-hydroxytetradecanoyl)-N-acetylglucosamine in the cytosol. UDP-N-acetylglucosamine acyltransferase (EC 2.3.1.129), encoded by OQE_RS03345 or WP_000565966.1.
- Phosphoenolpyruvate + UDP-N-acetyl-alpha-D-glucosamine(2-) <-> phosphate + UDP-N-acetyl-3-O-(1-carboxyvinyl)-D-glucosamine in the cytosol. UDP-N-acetylglucosamine 1-carboxyvinyltransferase (EC 2.5.1.7), encoded by WP_000357259.1 or OQE_RS17915.
- N-acetyl-D-glucosamine 6-phosphate(2-) + H2O -> Acetate + D-Glucosamine 6-phosphate in the cytosol. N-Acetylglucosamine-6-Phosphate Deacetylase (EC 3.5.1.25), encoded by OQE_RS06070 or WP_000271153.1.
- D-Glucosamine 6-phosphate + H2O -> D-Fructose 6-phosphate + Ammonium in the cytosol. Glucosamine-6-Phosphate Deaminase (EC 3.5.99.6), encoded by WP_000766900.1 or WP_001237072.1 or OQE_RS06075.
- D-Fructose 6-phosphate + L-glutamine -> D-Glucosamine 6-phosphate + L-glutamate in the cytosol. Glutamine-Fructose-6-Phosphate Transaminase (EC 2.6.1.16), encoded by 1144303.3.30.peg.
- N,N-diacetylchitobiose + H2O <-> 2 N-acetyl-D-glucosamine in the cytosol. Hexosaminidase (EC 3.2.1.52), encoded by WP_000529320.1.
- UDP-glucosamine <-> UDP-galactosamine in the cytosol. UDPglucosamine 4-epimerase, encoded by WP_001265438.1 or OQE_RS06440.
- ATP + D-Glucosamine -> ADP + D-Glucosamine 6-phosphate + H+ in the cytosol. Hexokinase (D-Glucosamine:ATP) (EC 2.7.1.1, 2.7.1.8), encoded by OQE_RS13140 or WP_001208118.1.
- UDP-D-galactose(2-) -> UDP-D-galacto-1,4-furanose in the cytosol. UDPgalactopyranose mutase (EC 5.4.99.9), encoded by WP_000272486.1 or OQE_RS12540.

Subsystem: Aminosugar metabolism